modelKMX_EST (edkerk/pcSecYeastSpecies): Reactions with no subsystem (part 55 of 107)
Organism: an organism or community that the file does not name
17129 reactions and 738 genes.

reaction | equation | compartment | EC | gene rule | PMID
KLMA_20086 Misfolding | KLMA 20086 folding -> KLMA 20086 misfolding | cytoplasm | - | - | -
KLMA_20086 Misfolding | KLMA 20086 misfolding -> KLMA 20086 subunit | cytoplasm | - | - | -
r_KLMA_20086_subunit_degradation | 464 ATP + 464 H2O + KLMA 20086 subunit -> 464 H+ + 464 ADP + 464 phosphate + 28 L-glycine + 22 L-serine + 16 L-glutamate + 11 L-glutamine + 22 L-aspartate + 26 L-alanine + 17 L-asparagine + 17 L-arginine + 27 L-threonine + 6 L-cysteine + 2 L-tryptophan + 8 L-methionine + 43 L-leucine + 21 L-valine + 25 L-isoleucine + 12 L-lysine + 28 L-proline + 6 L-histidine + 10 L-phenylalanine + 11 L-tyrosine | cytoplasm | - | - | -
KLMA_20093 signal peptide recognition | KLMA 20093 peptide -> KLMA 20093 translocate 1 | cytoplasm | - | - | -
KLMA_20093 signal peptide recognition | KLMA 20093 translocate 1 -> KLMA 20093 translocate 2 | cytoplasm | - | - | -
Biding of KLMA_20093-SRPC-SRC to the translocator SEC61C SRCPC and SRC dissociation | 2 H2O + 2 GTP + KLMA 20093 translocate 2 -> H+ + 2 phosphate + 2 GDP + KLMA 20093 translocate 3 | cytoplasm | - | - | -
Biding of KLMA_20093-SRPC-SRC to the translocator SEC61C alternative SRCPC and SRC dissociation | 2 H2O + 2 GTP + KLMA 20093 translocate 2 -> H+ + 2 phosphate + 2 GDP + KLMA 20093 translocate 3 | cytoplasm | - | - | -
KLMA_20098 folding into c | KLMA 20098 peptide -> KLMA 20098 folding | cytoplasm | - | - | -
KLMA_20098 Misfolding | KLMA 20098 folding -> KLMA 20098 misfolding | cytoplasm | - | - | -
KLMA_20098 Misfolding | KLMA 20098 misfolding -> KLMA 20098 subunit | cytoplasm | - | - | -
r_KLMA_20098_subunit_degradation | 338 ATP + 338 H2O + KLMA 20098 subunit -> 338 H+ + 338 ADP + 338 phosphate + 12 L-glycine + 16 L-serine + 17 L-glutamate + 9 L-glutamine + 17 L-aspartate + 32 L-alanine + 10 L-asparagine + 11 L-arginine + 10 L-threonine + 6 L-tryptophan + 4 L-methionine + 29 L-leucine + 16 L-valine + 13 L-isoleucine + 25 L-lysine + 16 L-proline + 6 L-histidine + 5 L-phenylalanine + 7 L-tyrosine | cytoplasm | - | - | -
KLMA_20099_Post_translation_PSTA_sec_RAC_complex | KLMA 20099 peptide -> KLMA 20099 translocate 1 | cytoplasm | - | - | -
KLMA_20099_Post_translation_PSTA_sec_Ssa1_Ydj1_Snl1_complex | ATP + H2O + KLMA 20099 translocate 1 -> H+ + ADP + phosphate + KLMA 20099 translocate 2 | cytoplasm | - | - | -
KLMA_20099_Post_translation_PSTA_sec_SEC61SEC63C_complex | KLMA 20099 translocate 2 -> KLMA 20099 translocate 3 | cytoplasm | - | - | -
KLMA_20110 folding into c | KLMA 20110 peptide -> KLMA 20110 folding | cytoplasm | - | - | -
KLMA_20110 Misfolding | KLMA 20110 folding -> KLMA 20110 misfolding | cytoplasm | - | - | -
KLMA_20110 Misfolding | KLMA 20110 misfolding -> KLMA 20110 subunit | cytoplasm | - | - | -
r_KLMA_20110_subunit_degradation | 1008 ATP + 1008 H2O + KLMA 20110 subunit -> 1008 H+ + 1008 ADP + 1008 phosphate + 39 L-glycine + 60 L-serine + 65 L-glutamate + 36 L-glutamine + 51 L-aspartate + 37 L-alanine + 53 L-asparagine + 42 L-arginine + 37 L-threonine + 9 L-cysteine + L-tryptophan + 14 L-methionine + 89 L-leucine + 46 L-valine + 55 L-isoleucine + 53 L-lysine + 33 L-proline + 13 L-histidine + 22 L-phenylalanine + 22 L-tyrosine | cytoplasm | - | - | -
KLMA_20114 signal peptide recognition | KLMA 20114 peptide -> KLMA 20114 translocate 1 | cytoplasm | - | - | -
KLMA_20114 signal peptide recognition | KLMA 20114 translocate 1 -> KLMA 20114 translocate 2 | cytoplasm | - | - | -
Biding of KLMA_20114-SRPC-SRC to the translocator SEC61C SRCPC and SRC dissociation | 2 H2O + 2 GTP + KLMA 20114 translocate 2 -> H+ + 2 phosphate + 2 GDP + KLMA 20114 translocate 3 | cytoplasm | - | - | -
Biding of KLMA_20114-SRPC-SRC to the translocator SEC61C alternative SRCPC and SRC dissociation | 2 H2O + 2 GTP + KLMA 20114 translocate 2 -> H+ + 2 phosphate + 2 GDP + KLMA 20114 translocate 3 | cytoplasm | - | - | -
KLMA_20129_Post_translation_PSTA_sec_RAC_complex | KLMA 20129 peptide -> KLMA 20129 translocate 1 | cytoplasm | - | - | -
KLMA_20129_Post_translation_PSTA_sec_Ssa1_Ydj1_Snl1_complex | ATP + H2O + KLMA 20129 translocate 1 -> H+ + ADP + phosphate + KLMA 20129 translocate 2 | cytoplasm | - | - | -
KLMA_20129_Post_translation_PSTA_sec_SEC61SEC63C_complex | KLMA 20129 translocate 2 -> KLMA 20129 translocate 3 | cytoplasm | - | - | -
KLMA_20151 signal peptide recognition | KLMA 20151 peptide -> KLMA 20151 translocate 1 | cytoplasm | - | - | -
KLMA_20151 signal peptide recognition | KLMA 20151 translocate 1 -> KLMA 20151 translocate 2 | cytoplasm | - | - | -
Biding of KLMA_20151-SRPC-SRC to the translocator SEC61C SRCPC and SRC dissociation | 2 H2O + 2 GTP + KLMA 20151 translocate 2 -> H+ + 2 phosphate + 2 GDP + KLMA 20151 translocate 3 | cytoplasm | - | - | -
Biding of KLMA_20151-SRPC-SRC to the translocator SEC61C alternative SRCPC and SRC dissociation | 2 H2O + 2 GTP + KLMA 20151 translocate 2 -> H+ + 2 phosphate + 2 GDP + KLMA 20151 translocate 3 | cytoplasm | - | - | -
KLMA_20153 folding into c | KLMA 20153 peptide -> KLMA 20153 folding | cytoplasm | - | - | -
KLMA_20153 Misfolding | KLMA 20153 folding -> KLMA 20153 misfolding | cytoplasm | - | - | -
KLMA_20153 Misfolding | KLMA 20153 misfolding -> KLMA 20153 subunit | cytoplasm | - | - | -
r_KLMA_20153_subunit_degradation | 556 ATP + 556 H2O + KLMA 20153 subunit -> 556 H+ + 556 ADP + 556 phosphate + 27 L-glycine + 35 L-serine + 18 L-glutamate + 20 L-glutamine + 26 L-aspartate + 21 L-alanine + 33 L-asparagine + 16 L-arginine + 18 L-threonine + 6 L-cysteine + 10 L-tryptophan + 14 L-methionine + 48 L-leucine + 34 L-valine + 21 L-isoleucine + 22 L-lysine + 21 L-proline + 7 L-histidine + 12 L-phenylalanine + 20 L-tyrosine | cytoplasm | - | - | -
KLMA_20155 folding into c | KLMA 20155 peptide -> KLMA 20155 folding | cytoplasm | - | - | -
KLMA_20155 Misfolding | KLMA 20155 folding -> KLMA 20155 misfolding | cytoplasm | - | - | -
KLMA_20155 Misfolding | KLMA 20155 misfolding -> KLMA 20155 subunit | cytoplasm | - | - | -
r_KLMA_20155_subunit_degradation | 917 ATP + 917 H2O + KLMA 20155 subunit -> 917 H+ + 917 ADP + 917 phosphate + 45 L-glycine + 53 L-serine + 55 L-glutamate + 26 L-glutamine + 40 L-aspartate + 40 L-alanine + 32 L-asparagine + 36 L-arginine + 40 L-threonine + 16 L-cysteine + 3 L-tryptophan + 13 L-methionine + 79 L-leucine + 46 L-valine + 51 L-isoleucine + 42 L-lysine + 25 L-proline + 23 L-histidine + 25 L-phenylalanine + 17 L-tyrosine | cytoplasm | - | - | -
KLMA_20165 folding into c | KLMA 20165 peptide -> KLMA 20165 folding | cytoplasm | - | - | -
KLMA_20165 Misfolding | KLMA 20165 folding -> KLMA 20165 misfolding | cytoplasm | - | - | -
KLMA_20165 Misfolding | KLMA 20165 misfolding -> KLMA 20165 subunit | cytoplasm | - | - | -
r_KLMA_20165_subunit_degradation | 295 ATP + 295 H2O + KLMA 20165 subunit -> 295 H+ + 295 ADP + 295 phosphate + 16 L-glycine + 12 L-serine + 15 L-glutamate + 9 L-glutamine + 18 L-aspartate + 14 L-alanine + 7 L-asparagine + 9 L-arginine + 10 L-threonine + 4 L-cysteine + 2 L-tryptophan + 9 L-methionine + 23 L-leucine + 13 L-valine + 14 L-isoleucine + 24 L-lysine + 16 L-proline + 5 L-histidine + 5 L-phenylalanine + 3 L-tyrosine | cytoplasm | - | - | -
KLMA_20181 folding into c | KLMA 20181 peptide -> KLMA 20181 folding | cytoplasm | - | - | -
KLMA_20181 Misfolding | KLMA 20181 folding -> KLMA 20181 misfolding | cytoplasm | - | - | -
KLMA_20181 Misfolding | KLMA 20181 misfolding -> KLMA 20181 subunit | cytoplasm | - | - | -
r_KLMA_20181_subunit_degradation | 479 ATP + 479 H2O + KLMA 20181 subunit -> 479 H+ + 479 ADP + 479 phosphate + 30 L-glycine + 13 L-serine + 29 L-glutamate + 20 L-glutamine + 17 L-aspartate + 20 L-alanine + 14 L-asparagine + 20 L-arginine + 14 L-threonine + 8 L-cysteine + 8 L-tryptophan + 12 L-methionine + 35 L-leucine + 29 L-valine + 21 L-isoleucine + 20 L-lysine + 20 L-proline + 10 L-histidine + 20 L-phenylalanine + 10 L-tyrosine | cytoplasm | - | - | -
KLMA_20193_Post_translation_PSTA_sec_RAC_complex | KLMA 20193 peptide -> KLMA 20193 translocate 1 | cytoplasm | - | - | -
KLMA_20193_Post_translation_PSTA_sec_Ssa1_Ydj1_Snl1_complex | ATP + H2O + KLMA 20193 translocate 1 -> H+ + ADP + phosphate + KLMA 20193 translocate 2 | cytoplasm | - | - | -
KLMA_20193_Post_translation_PSTA_sec_SEC61SEC63C_complex | KLMA 20193 translocate 2 -> KLMA 20193 translocate 3 | cytoplasm | - | - | -
KLMA_20202_Post_translation_PSTA_sec_RAC_complex | KLMA 20202 peptide -> KLMA 20202 translocate 1 | cytoplasm | - | - | -
KLMA_20202_Post_translation_PSTA_sec_Ssa1_Ydj1_Snl1_complex | ATP + H2O + KLMA 20202 translocate 1 -> H+ + ADP + phosphate + KLMA 20202 translocate 2 | cytoplasm | - | - | -
KLMA_20202_Post_translation_PSTA_sec_SEC61SEC63C_complex | KLMA 20202 translocate 2 -> KLMA 20202 translocate 3 | cytoplasm | - | - | -
KLMA_20208_Post_translation_PSTA_sec_RAC_complex | KLMA 20208 peptide -> KLMA 20208 translocate 1 | cytoplasm | - | - | -
KLMA_20208_Post_translation_PSTA_sec_Ssa1_Ydj1_Snl1_complex | ATP + H2O + KLMA 20208 translocate 1 -> H+ + ADP + phosphate + KLMA 20208 translocate 2 | cytoplasm | - | - | -
KLMA_20208_Post_translation_PSTA_sec_SEC61SEC63C_complex | KLMA 20208 translocate 2 -> KLMA 20208 translocate 3 | cytoplasm | - | - | -
KLMA_20220 folding into c | KLMA 20220 peptide -> KLMA 20220 folding | cytoplasm | - | - | -
KLMA_20220 Misfolding | KLMA 20220 folding -> KLMA 20220 misfolding | cytoplasm | - | - | -
KLMA_20220 Misfolding | KLMA 20220 misfolding -> KLMA 20220 subunit | cytoplasm | - | - | -
r_KLMA_20220_subunit_degradation | 534 ATP + 534 H2O + KLMA 20220 subunit -> 534 H+ + 534 ADP + 534 phosphate + 49 L-glycine + 26 L-serine + 25 L-glutamate + 16 L-glutamine + 16 L-aspartate + 42 L-alanine + 17 L-asparagine + 14 L-arginine + 21 L-threonine + 6 L-cysteine + 11 L-methionine + 38 L-leucine + 34 L-valine + 26 L-isoleucine + 30 L-lysine + 15 L-proline + 5 L-histidine + 13 L-phenylalanine + 8 L-tyrosine | cytoplasm | - | - | -
KLMA_20221 signal peptide recognition | KLMA 20221 peptide -> KLMA 20221 translocate 1 | cytoplasm | - | - | -
KLMA_20221 signal peptide recognition | KLMA 20221 translocate 1 -> KLMA 20221 translocate 2 | cytoplasm | - | - | -
Biding of KLMA_20221-SRPC-SRC to the translocator SEC61C SRCPC and SRC dissociation | 2 H2O + 2 GTP + KLMA 20221 translocate 2 -> H+ + 2 phosphate + 2 GDP + KLMA 20221 translocate 3 | cytoplasm | - | - | -
Biding of KLMA_20221-SRPC-SRC to the translocator SEC61C alternative SRCPC and SRC dissociation | 2 H2O + 2 GTP + KLMA 20221 translocate 2 -> H+ + 2 phosphate + 2 GDP + KLMA 20221 translocate 3 | cytoplasm | - | - | -
KLMA_20246 folding into c | KLMA 20246 peptide -> KLMA 20246 folding | cytoplasm | - | - | -
KLMA_20246 Misfolding | KLMA 20246 folding -> KLMA 20246 misfolding | cytoplasm | - | - | -
KLMA_20246 Misfolding | KLMA 20246 misfolding -> KLMA 20246 subunit | cytoplasm | - | - | -
r_KLMA_20246_subunit_degradation | 516 ATP + 516 H2O + KLMA 20246 subunit -> 516 H+ + 516 ADP + 516 phosphate + 19 L-glycine + 36 L-serine + 31 L-glutamate + 15 L-glutamine + 23 L-aspartate + 30 L-alanine + 17 L-asparagine + 12 L-arginine + 31 L-threonine + 4 L-cysteine + 6 L-tryptophan + 7 L-methionine + 43 L-leucine + 20 L-valine + 17 L-isoleucine + 31 L-lysine + 17 L-proline + 7 L-histidine + 20 L-phenylalanine + 12 L-tyrosine | cytoplasm | - | - | -
KLMA_20256 folding into c | KLMA 20256 peptide -> KLMA 20256 folding | cytoplasm | - | - | -
KLMA_20256 Misfolding | KLMA 20256 folding -> KLMA 20256 misfolding | cytoplasm | - | - | -
KLMA_20256 Misfolding | KLMA 20256 misfolding -> KLMA 20256 subunit | cytoplasm | - | - | -
r_KLMA_20256_subunit_degradation | 1173 ATP + 1173 H2O + KLMA 20256 subunit -> 1173 H+ + 1173 ADP + 1173 phosphate + 55 L-glycine + 54 L-serine + 65 L-glutamate + 44 L-glutamine + 60 L-aspartate + 53 L-alanine + 49 L-asparagine + 44 L-arginine + 45 L-threonine + 5 L-cysteine + 17 L-tryptophan + 15 L-methionine + 80 L-leucine + 53 L-valine + 70 L-isoleucine + 59 L-lysine + 36 L-proline + 23 L-histidine + 41 L-phenylalanine + 36 L-tyrosine | cytoplasm | - | - | -
KLMA_20258_Post_translation_PSTA_sec_RAC_complex | KLMA 20258 peptide -> KLMA 20258 translocate 1 | cytoplasm | - | - | -
KLMA_20258_Post_translation_PSTA_sec_Ssa1_Ydj1_Snl1_complex | ATP + H2O + KLMA 20258 translocate 1 -> H+ + ADP + phosphate + KLMA 20258 translocate 2 | cytoplasm | - | - | -
KLMA_20258_Post_translation_PSTA_sec_SEC61SEC63C_complex | KLMA 20258 translocate 2 -> KLMA 20258 translocate 3 | cytoplasm | - | - | -
KLMA_20259 folding into c | KLMA 20259 peptide -> KLMA 20259 folding | cytoplasm | - | - | -
KLMA_20259 Misfolding | KLMA 20259 folding -> KLMA 20259 misfolding | cytoplasm | - | - | -
KLMA_20259 Misfolding | KLMA 20259 misfolding -> KLMA 20259 subunit | cytoplasm | - | - | -
r_KLMA_20259_subunit_degradation | 646 ATP + 646 H2O + KLMA 20259 subunit -> 646 H+ + 646 ADP + 646 phosphate + 37 L-glycine + 42 L-serine + 35 L-glutamate + 17 L-glutamine + 32 L-aspartate + 27 L-alanine + 13 L-asparagine + 17 L-arginine + 25 L-threonine + 5 L-cysteine + 8 L-tryptophan + 11 L-methionine + 38 L-leucine + 27 L-valine + 37 L-isoleucine + 36 L-lysine + 30 L-proline + 13 L-histidine + 28 L-phenylalanine + 20 L-tyrosine | cytoplasm | - | - | -
KLMA_20262_Post_translation_PSTA_sec_RAC_complex | KLMA 20262 peptide -> KLMA 20262 translocate 1 | cytoplasm | - | - | -
KLMA_20262_Post_translation_PSTA_sec_Ssa1_Ydj1_Snl1_complex | ATP + H2O + KLMA 20262 translocate 1 -> H+ + ADP + phosphate + KLMA 20262 translocate 2 | cytoplasm | - | - | -
KLMA_20262_Post_translation_PSTA_sec_SEC61SEC63C_complex | KLMA 20262 translocate 2 -> KLMA 20262 translocate 3 | cytoplasm | - | - | -
KLMA_20272 signal peptide recognition | KLMA 20272 peptide -> KLMA 20272 translocate 1 | cytoplasm | - | - | -
KLMA_20272 signal peptide recognition | KLMA 20272 translocate 1 -> KLMA 20272 translocate 2 | cytoplasm | - | - | -
Biding of KLMA_20272-SRPC-SRC to the translocator SEC61C SRCPC and SRC dissociation | 2 H2O + 2 GTP + KLMA 20272 translocate 2 -> H+ + 2 phosphate + 2 GDP + KLMA 20272 translocate 3 | cytoplasm | - | - | -
Biding of KLMA_20272-SRPC-SRC to the translocator SEC61C alternative SRCPC and SRC dissociation | 2 H2O + 2 GTP + KLMA 20272 translocate 2 -> H+ + 2 phosphate + 2 GDP + KLMA 20272 translocate 3 | cytoplasm | - | - | -
KLMA_20276 folding into c | KLMA 20276 peptide -> KLMA 20276 folding | cytoplasm | - | - | -
KLMA_20276 Misfolding | KLMA 20276 folding -> KLMA 20276 misfolding | cytoplasm | - | - | -
KLMA_20276 Misfolding | KLMA 20276 misfolding -> KLMA 20276 subunit | cytoplasm | - | - | -
r_KLMA_20276_subunit_degradation | 799 ATP + 799 H2O + KLMA 20276 subunit -> 799 H+ + 799 ADP + 799 phosphate + 31 L-glycine + 49 L-serine + 45 L-glutamate + 27 L-glutamine + 41 L-aspartate + 30 L-alanine + 29 L-asparagine + 25 L-arginine + 28 L-threonine + 12 L-cysteine + 13 L-tryptophan + 13 L-methionine + 66 L-leucine + 35 L-valine + 38 L-isoleucine + 35 L-lysine + 35 L-proline + 17 L-histidine + 25 L-phenylalanine + 22 L-tyrosine | cytoplasm | - | - | -
KLMA_20284 signal peptide recognition | KLMA 20284 peptide -> KLMA 20284 translocate 1 | cytoplasm | - | - | -
KLMA_20284 signal peptide recognition | KLMA 20284 translocate 1 -> KLMA 20284 translocate 2 | cytoplasm | - | - | -
Biding of KLMA_20284-SRPC-SRC to the translocator SEC61C SRCPC and SRC dissociation | 2 H2O + 2 GTP + KLMA 20284 translocate 2 -> H+ + 2 phosphate + 2 GDP + KLMA 20284 translocate 3 | cytoplasm | - | - | -
Biding of KLMA_20284-SRPC-SRC to the translocator SEC61C alternative SRCPC and SRC dissociation | 2 H2O + 2 GTP + KLMA 20284 translocate 2 -> H+ + 2 phosphate + 2 GDP + KLMA 20284 translocate 3 | cytoplasm | - | - | -
KLMA_20288 folding into c | KLMA 20288 peptide -> KLMA 20288 folding | cytoplasm | - | - | -
KLMA_20288 Misfolding | KLMA 20288 folding -> KLMA 20288 misfolding | cytoplasm | - | - | -
KLMA_20288 Misfolding | KLMA 20288 misfolding -> KLMA 20288 subunit | cytoplasm | - | - | -
r_KLMA_20288_subunit_degradation | 640 ATP + 640 H2O + KLMA 20288 subunit -> 640 H+ + 640 ADP + 640 phosphate + 34 L-glycine + 35 L-serine + 31 L-glutamate + 11 L-glutamine + 36 L-aspartate + 34 L-alanine + 22 L-asparagine + 13 L-arginine + 32 L-threonine + 2 L-cysteine + 4 L-tryptophan + 7 L-methionine + 49 L-leucine + 38 L-valine + 41 L-isoleucine + 42 L-lysine + 20 L-proline + 13 L-histidine + 16 L-phenylalanine + 14 L-tyrosine | cytoplasm | - | - | -
KLMA_20290 folding into c | KLMA 20290 peptide -> KLMA 20290 folding | cytoplasm | - | - | -
KLMA_20290 Misfolding | KLMA 20290 folding -> KLMA 20290 misfolding | cytoplasm | - | - | -
KLMA_20290 Misfolding | KLMA 20290 misfolding -> KLMA 20290 subunit | cytoplasm | - | - | -
r_KLMA_20290_subunit_degradation | 445 ATP + 445 H2O + KLMA 20290 subunit -> 445 H+ + 445 ADP + 445 phosphate + 28 L-glycine + 19 L-serine + 22 L-glutamate + 7 L-glutamine + 22 L-aspartate + 33 L-alanine + 8 L-asparagine + 19 L-arginine + 9 L-threonine + 9 L-cysteine + 2 L-tryptophan + 8 L-methionine + 33 L-leucine + 21 L-valine + 27 L-isoleucine + 20 L-lysine + 19 L-proline + 10 L-histidine + 14 L-phenylalanine + 14 L-tyrosine | cytoplasm | - | - | -
KLMA_20296 folding into c | KLMA 20296 peptide -> KLMA 20296 folding | cytoplasm | - | - | -
KLMA_20296 Misfolding | KLMA 20296 folding -> KLMA 20296 misfolding | cytoplasm | - | - | -
KLMA_20296 Misfolding | KLMA 20296 misfolding -> KLMA 20296 subunit | cytoplasm | - | - | -
r_KLMA_20296_subunit_degradation | 462 ATP + 462 H2O + KLMA 20296 subunit -> 462 H+ + 462 ADP + 462 phosphate + 24 L-glycine + 36 L-serine + 19 L-glutamate + 7 L-glutamine + 23 L-aspartate + 24 L-alanine + 14 L-asparagine + 19 L-arginine + 26 L-threonine + 3 L-cysteine + 3 L-tryptophan + 9 L-methionine + 21 L-leucine + 23 L-valine + 31 L-isoleucine + 23 L-lysine + 17 L-proline + 9 L-histidine + 12 L-phenylalanine + 14 L-tyrosine | cytoplasm | - | - | -
KLMA_20304 folding into c | KLMA 20304 peptide -> KLMA 20304 folding | cytoplasm | - | - | -
KLMA_20304 Misfolding | KLMA 20304 folding -> KLMA 20304 misfolding | cytoplasm | - | - | -
KLMA_20304 Misfolding | KLMA 20304 misfolding -> KLMA 20304 subunit | cytoplasm | - | - | -
r_KLMA_20304_subunit_degradation | 464 ATP + 464 H2O + KLMA 20304 subunit -> 464 H+ + 464 ADP + 464 phosphate + 28 L-glycine + 38 L-serine + 14 L-glutamate + 21 L-glutamine + 18 L-aspartate + 25 L-alanine + 12 L-asparagine + 6 L-arginine + 25 L-threonine + 4 L-cysteine + 3 L-tryptophan + 5 L-methionine + 36 L-leucine + 34 L-valine + 24 L-isoleucine + 25 L-lysine + 11 L-proline + 7 L-histidine + 13 L-phenylalanine + 9 L-tyrosine | cytoplasm | - | - | -
KLMA_20305 folding into c | KLMA 20305 peptide -> KLMA 20305 folding | cytoplasm | - | - | -
KLMA_20305 Misfolding | KLMA 20305 folding -> KLMA 20305 misfolding | cytoplasm | - | - | -
KLMA_20305 Misfolding | KLMA 20305 misfolding -> KLMA 20305 subunit | cytoplasm | - | - | -
r_KLMA_20305_subunit_degradation | 609 ATP + 609 H2O + KLMA 20305 subunit -> 609 H+ + 609 ADP + 609 phosphate + 36 L-glycine + 28 L-serine + 34 L-glutamate + 17 L-glutamine + 22 L-aspartate + 38 L-alanine + 19 L-asparagine + 23 L-arginine + 24 L-threonine + 4 L-cysteine + 2 L-tryptophan + 12 L-methionine + 39 L-leucine + 32 L-valine + 29 L-isoleucine + 33 L-lysine + 26 L-proline + 13 L-histidine + 18 L-phenylalanine + 21 L-tyrosine | cytoplasm | - | - | -
KLMA_20308_Post_translation_PSTA_sec_RAC_complex | KLMA 20308 peptide -> KLMA 20308 translocate 1 | cytoplasm | - | - | -
KLMA_20308_Post_translation_PSTA_sec_Ssa1_Ydj1_Snl1_complex | ATP + H2O + KLMA 20308 translocate 1 -> H+ + ADP + phosphate + KLMA 20308 translocate 2 | cytoplasm | - | - | -
KLMA_20308_Post_translation_PSTA_sec_SEC61SEC63C_complex | KLMA 20308 translocate 2 -> KLMA 20308 translocate 3 | cytoplasm | - | - | -
KLMA_20319 signal peptide recognition | KLMA 20319 peptide -> KLMA 20319 translocate 1 | cytoplasm | - | - | -
KLMA_20319 signal peptide recognition | KLMA 20319 translocate 1 -> KLMA 20319 translocate 2 | cytoplasm | - | - | -
Biding of KLMA_20319-SRPC-SRC to the translocator SEC61C SRCPC and SRC dissociation | 2 H2O + 2 GTP + KLMA 20319 translocate 2 -> H+ + 2 phosphate + 2 GDP + KLMA 20319 translocate 3 | cytoplasm | - | - | -
Biding of KLMA_20319-SRPC-SRC to the translocator SEC61C alternative SRCPC and SRC dissociation | 2 H2O + 2 GTP + KLMA 20319 translocate 2 -> H+ + 2 phosphate + 2 GDP + KLMA 20319 translocate 3 | cytoplasm | - | - | -
KLMA_20323_Post_translation_PSTA_sec_RAC_complex | KLMA 20323 peptide -> KLMA 20323 translocate 1 | cytoplasm | - | - | -
KLMA_20323_Post_translation_PSTA_sec_Ssa1_Ydj1_Snl1_complex | ATP + H2O + KLMA 20323 translocate 1 -> H+ + ADP + phosphate + KLMA 20323 translocate 2 | cytoplasm | - | - | -
KLMA_20323_Post_translation_PSTA_sec_SEC61SEC63C_complex | KLMA 20323 translocate 2 -> KLMA 20323 translocate 3 | cytoplasm | - | - | -
KLMA_20326_Post_translation_PSTA_sec_RAC_complex | KLMA 20326 peptide -> KLMA 20326 translocate 1 | cytoplasm | - | - | -
KLMA_20326_Post_translation_PSTA_sec_Ssa1_Ydj1_Snl1_complex | ATP + H2O + KLMA 20326 translocate 1 -> H+ + ADP + phosphate + KLMA 20326 translocate 2 | cytoplasm | - | - | -
KLMA_20326_Post_translation_PSTA_sec_SEC61SEC63C_complex | KLMA 20326 translocate 2 -> KLMA 20326 translocate 3 | cytoplasm | - | - | -
KLMA_20331 folding into c | KLMA 20331 peptide -> KLMA 20331 folding | cytoplasm | - | - | -
KLMA_20331 Misfolding | KLMA 20331 folding -> KLMA 20331 misfolding | cytoplasm | - | - | -
KLMA_20331 Misfolding | KLMA 20331 misfolding -> KLMA 20331 subunit | cytoplasm | - | - | -
r_KLMA_20331_subunit_degradation | 483 ATP + 483 H2O + KLMA 20331 subunit -> 483 H+ + 483 ADP + 483 phosphate + 16 L-glycine + 21 L-serine + 34 L-glutamate + 16 L-glutamine + 19 L-aspartate + 22 L-alanine + 19 L-asparagine + 17 L-arginine + 19 L-threonine + 6 L-cysteine + 7 L-tryptophan + 7 L-methionine + 37 L-leucine + 21 L-valine + 9 L-isoleucine + 30 L-lysine + 27 L-proline + 12 L-histidine + 18 L-phenylalanine + 16 L-tyrosine | cytoplasm | - | - | -
KLMA_20332 folding into c | KLMA 20332 peptide -> KLMA 20332 folding | cytoplasm | - | - | -
KLMA_20332 Misfolding | KLMA 20332 folding -> KLMA 20332 misfolding | cytoplasm | - | - | -
KLMA_20332 Misfolding | KLMA 20332 misfolding -> KLMA 20332 subunit | cytoplasm | - | - | -
r_KLMA_20332_subunit_degradation | 898 ATP + 898 H2O + KLMA 20332 subunit -> 898 H+ + 898 ADP + 898 phosphate + 52 L-glycine + 39 L-serine + 42 L-glutamate + 14 L-glutamine + 51 L-aspartate + 43 L-alanine + 38 L-asparagine + 19 L-arginine + 53 L-threonine + 14 L-cysteine + 6 L-tryptophan + 9 L-methionine + 58 L-leucine + 49 L-valine + 37 L-isoleucine + 50 L-lysine + 38 L-proline + 14 L-histidine + 33 L-phenylalanine + 33 L-tyrosine | cytoplasm | - | - | -
KLMA_20333 folding into c | KLMA 20333 peptide -> KLMA 20333 folding | cytoplasm | - | - | -
KLMA_20333 Misfolding | KLMA 20333 folding -> KLMA 20333 misfolding | cytoplasm | - | - | -
KLMA_20333 Misfolding | KLMA 20333 misfolding -> KLMA 20333 subunit | cytoplasm | - | - | -
r_KLMA_20333_subunit_degradation | 657 ATP + 657 H2O + KLMA 20333 subunit -> 657 H+ + 657 ADP + 657 phosphate + 36 L-glycine + 38 L-serine + 36 L-glutamate + 16 L-glutamine + 26 L-aspartate + 32 L-alanine + 26 L-asparagine + 13 L-arginine + 26 L-threonine + 13 L-cysteine + 3 L-tryptophan + 10 L-methionine + 50 L-leucine + 37 L-valine + 30 L-isoleucine + 38 L-lysine + 24 L-proline + 7 L-histidine + 25 L-phenylalanine + 21 L-tyrosine | cytoplasm | - | - | -
KLMA_20354 folding into c | KLMA 20354 peptide -> KLMA 20354 folding | cytoplasm | - | - | -
KLMA_20354 Misfolding | KLMA 20354 folding -> KLMA 20354 misfolding | cytoplasm | - | - | -
KLMA_20354 Misfolding | KLMA 20354 misfolding -> KLMA 20354 subunit | cytoplasm | - | - | -
r_KLMA_20354_subunit_degradation | 507 ATP + 507 H2O + KLMA 20354 subunit -> 507 H+ + 507 ADP + 507 phosphate + 29 L-glycine + 31 L-serine + 21 L-glutamate + 13 L-glutamine + 20 L-aspartate + 44 L-alanine + 20 L-asparagine + 12 L-arginine + 25 L-threonine + 2 L-tryptophan + 4 L-methionine + 39 L-leucine + 30 L-valine + 25 L-isoleucine + 21 L-lysine + 17 L-proline + 14 L-histidine + 13 L-phenylalanine + 11 L-tyrosine | cytoplasm | - | - | -
KLMA_20366 signal peptide recognition | KLMA 20366 peptide -> KLMA 20366 translocate 1 | cytoplasm | - | - | -
KLMA_20366 signal peptide recognition | KLMA 20366 translocate 1 -> KLMA 20366 translocate 2 | cytoplasm | - | - | -
Biding of KLMA_20366-SRPC-SRC to the translocator SEC61C SRCPC and SRC dissociation | 2 H2O + 2 GTP + KLMA 20366 translocate 2 -> H+ + 2 phosphate + 2 GDP + KLMA 20366 translocate 3 | cytoplasm | - | - | -
Biding of KLMA_20366-SRPC-SRC to the translocator SEC61C alternative SRCPC and SRC dissociation | 2 H2O + 2 GTP + KLMA 20366 translocate 2 -> H+ + 2 phosphate + 2 GDP + KLMA 20366 translocate 3 | cytoplasm | - | - | -
KLMA_20368_Post_translation_PSTA_sec_RAC_complex | KLMA 20368 peptide -> KLMA 20368 translocate 1 | cytoplasm | - | - | -
KLMA_20368_Post_translation_PSTA_sec_Ssa1_Ydj1_Snl1_complex | ATP + H2O + KLMA 20368 translocate 1 -> H+ + ADP + phosphate + KLMA 20368 translocate 2 | cytoplasm | - | - | -
KLMA_20368_Post_translation_PSTA_sec_SEC61SEC63C_complex | KLMA 20368 translocate 2 -> KLMA 20368 translocate 3 | cytoplasm | - | - | -
KLMA_20370 folding into c | KLMA 20370 peptide -> KLMA 20370 folding | cytoplasm | - | - | -
KLMA_20370 Misfolding | KLMA 20370 folding -> KLMA 20370 misfolding | cytoplasm | - | - | -
KLMA_20370 Misfolding | KLMA 20370 misfolding -> KLMA 20370 subunit | cytoplasm | - | - | -
r_KLMA_20370_subunit_degradation | 633 ATP + 633 H2O + KLMA 20370 subunit -> 633 H+ + 633 ADP + 633 phosphate + 30 L-glycine + 38 L-serine + 37 L-glutamate + 23 L-glutamine + 25 L-aspartate + 30 L-alanine + 28 L-asparagine + 15 L-arginine + 26 L-threonine + 2 L-cysteine + 6 L-tryptophan + 5 L-methionine + 52 L-leucine + 26 L-valine + 31 L-isoleucine + 37 L-lysine + 25 L-proline + 7 L-histidine + 29 L-phenylalanine + 16 L-tyrosine | cytoplasm | - | - | -
KLMA_20377 folding into c | KLMA 20377 peptide -> KLMA 20377 folding | cytoplasm | - | - | -
KLMA_20377 Misfolding | KLMA 20377 folding -> KLMA 20377 misfolding | cytoplasm | - | - | -
KLMA_20377 Misfolding | KLMA 20377 misfolding -> KLMA 20377 subunit | cytoplasm | - | - | -
r_KLMA_20377_subunit_degradation | 351 ATP + 351 H2O + KLMA 20377 subunit -> 351 H+ + 351 ADP + 351 phosphate + 18 L-glycine + 13 L-serine + 15 L-glutamate + 10 L-glutamine + 22 L-aspartate + 19 L-alanine + 10 L-asparagine + 10 L-arginine + 20 L-threonine + 5 L-cysteine + 3 L-tryptophan + 5 L-methionine + 22 L-leucine + 18 L-valine + 17 L-isoleucine + 19 L-lysine + 13 L-proline + 8 L-histidine + 17 L-phenylalanine + 7 L-tyrosine | cytoplasm | - | - | -
KLMA_20402 signal peptide recognition | KLMA 20402 peptide -> KLMA 20402 translocate 1 | cytoplasm | - | - | -
KLMA_20402 signal peptide recognition | KLMA 20402 translocate 1 -> KLMA 20402 translocate 2 | cytoplasm | - | - | -
Biding of KLMA_20402-SRPC-SRC to the translocator SEC61C SRCPC and SRC dissociation | 2 H2O + 2 GTP + KLMA 20402 translocate 2 -> H+ + 2 phosphate + 2 GDP + KLMA 20402 translocate 3 | cytoplasm | - | - | -
Biding of KLMA_20402-SRPC-SRC to the translocator SEC61C alternative SRCPC and SRC dissociation | 2 H2O + 2 GTP + KLMA 20402 translocate 2 -> H+ + 2 phosphate + 2 GDP + KLMA 20402 translocate 3 | cytoplasm | - | - | -
KLMA_20405 signal peptide recognition | KLMA 20405 peptide -> KLMA 20405 translocate 1 | cytoplasm | - | - | -
KLMA_20405 signal peptide recognition | KLMA 20405 translocate 1 -> KLMA 20405 translocate 2 | cytoplasm | - | - | -
Biding of KLMA_20405-SRPC-SRC to the translocator SEC61C SRCPC and SRC dissociation | 2 H2O + 2 GTP + KLMA 20405 translocate 2 -> H+ + 2 phosphate + 2 GDP + KLMA 20405 translocate 3 | cytoplasm | - | - | -
Biding of KLMA_20405-SRPC-SRC to the translocator SEC61C alternative SRCPC and SRC dissociation | 2 H2O + 2 GTP + KLMA 20405 translocate 2 -> H+ + 2 phosphate + 2 GDP + KLMA 20405 translocate 3 | cytoplasm | - | - | -
KLMA_20407 folding into c | KLMA 20407 peptide -> KLMA 20407 folding | cytoplasm | - | - | -
KLMA_20407 Misfolding | KLMA 20407 folding -> KLMA 20407 misfolding | cytoplasm | - | - | -
KLMA_20407 Misfolding | KLMA 20407 misfolding -> KLMA 20407 subunit | cytoplasm | - | - | -
r_KLMA_20407_subunit_degradation | 209 ATP + 209 H2O + KLMA 20407 subunit -> 209 H+ + 209 ADP + 209 phosphate + 13 L-glycine + 12 L-serine + 14 L-glutamate + 6 L-glutamine + 6 L-aspartate + 5 L-alanine + 9 L-asparagine + L-arginine + 3 L-threonine + 4 L-cysteine + L-tryptophan + 2 L-methionine + 15 L-leucine + 15 L-valine + 5 L-isoleucine + 21 L-lysine + 9 L-proline + L-histidine + 13 L-phenylalanine + 7 L-tyrosine | cytoplasm | - | - | -
KLMA_20413 folding into c | KLMA 20413 peptide -> KLMA 20413 folding | cytoplasm | - | - | -
KLMA_20413 Misfolding | KLMA 20413 folding -> KLMA 20413 misfolding | cytoplasm | - | - | -
KLMA_20413 Misfolding | KLMA 20413 misfolding -> KLMA 20413 subunit | cytoplasm | - | - | -
r_KLMA_20413_subunit_degradation | 717 ATP + 717 H2O + KLMA 20413 subunit -> 717 H+ + 717 ADP + 717 phosphate + 52 L-glycine + 32 L-serine + 37 L-glutamate + 16 L-glutamine + 38 L-aspartate + 42 L-alanine + 23 L-asparagine + 20 L-arginine + 31 L-threonine + 9 L-cysteine + 5 L-tryptophan + 7 L-methionine + 48 L-leucine + 44 L-valine + 30 L-isoleucine + 42 L-lysine + 22 L-proline + 9 L-histidine + 24 L-phenylalanine + 22 L-tyrosine | cytoplasm | - | - | -
KLMA_20414 folding into c | KLMA 20414 peptide -> KLMA 20414 folding | cytoplasm | - | - | -
KLMA_20414 Misfolding | KLMA 20414 folding -> KLMA 20414 misfolding | cytoplasm | - | - | -
KLMA_20414 Misfolding | KLMA 20414 misfolding -> KLMA 20414 subunit | cytoplasm | - | - | -
r_KLMA_20414_subunit_degradation | 473 ATP + 473 H2O + KLMA 20414 subunit -> 473 H+ + 473 ADP + 473 phosphate + 31 L-glycine + 21 L-serine + 21 L-glutamate + 16 L-glutamine + 23 L-aspartate + 32 L-alanine + 15 L-asparagine + 15 L-arginine + 21 L-threonine + 7 L-cysteine + L-tryptophan + 9 L-methionine + 33 L-leucine + 27 L-valine + 23 L-isoleucine + 26 L-lysine + 18 L-proline + 9 L-histidine + 11 L-phenylalanine + 6 L-tyrosine | cytoplasm | - | - | -
KLMA_20423 signal peptide recognition | KLMA 20423 peptide -> KLMA 20423 translocate 1 | cytoplasm | - | - | -
KLMA_20423 signal peptide recognition | KLMA 20423 translocate 1 -> KLMA 20423 translocate 2 | cytoplasm | - | - | -
Biding of KLMA_20423-SRPC-SRC to the translocator SEC61C SRCPC and SRC dissociation | 2 H2O + 2 GTP + KLMA 20423 translocate 2 -> H+ + 2 phosphate + 2 GDP + KLMA 20423 translocate 3 | cytoplasm | - | - | -
Biding of KLMA_20423-SRPC-SRC to the translocator SEC61C alternative SRCPC and SRC dissociation | 2 H2O + 2 GTP + KLMA 20423 translocate 2 -> H+ + 2 phosphate + 2 GDP + KLMA 20423 translocate 3 | cytoplasm | - | - | -
KLMA_20424 signal peptide recognition | KLMA 20424 peptide -> KLMA 20424 translocate 1 | cytoplasm | - | - | -
KLMA_20424 signal peptide recognition | KLMA 20424 translocate 1 -> KLMA 20424 translocate 2 | cytoplasm | - | - | -
Biding of KLMA_20424-SRPC-SRC to the translocator SEC61C SRCPC and SRC dissociation | 2 H2O + 2 GTP + KLMA 20424 translocate 2 -> H+ + 2 phosphate + 2 GDP + KLMA 20424 translocate 3 | cytoplasm | - | - | -
Biding of KLMA_20424-SRPC-SRC to the translocator SEC61C alternative SRCPC and SRC dissociation | 2 H2O + 2 GTP + KLMA 20424 translocate 2 -> H+ + 2 phosphate + 2 GDP + KLMA 20424 translocate 3 | cytoplasm | - | - | -
KLMA_20431 folding into c | KLMA 20431 peptide -> KLMA 20431 folding | cytoplasm | - | - | -
KLMA_20431 Misfolding | KLMA 20431 folding -> KLMA 20431 misfolding | cytoplasm | - | - | -
KLMA_20431 Misfolding | KLMA 20431 misfolding -> KLMA 20431 subunit | cytoplasm | - | - | -
r_KLMA_20431_subunit_degradation | 586 ATP + 586 H2O + KLMA 20431 subunit -> 586 H+ + 586 ADP + 586 phosphate + 33 L-glycine + 35 L-serine + 31 L-glutamate + 14 L-glutamine + 25 L-aspartate + 21 L-alanine + 23 L-asparagine + 22 L-arginine + 34 L-threonine + 5 L-cysteine + 5 L-tryptophan + 7 L-methionine + 51 L-leucine + 16 L-valine + 31 L-isoleucine + 29 L-lysine + 21 L-proline + 9 L-histidine + 17 L-phenylalanine + 23 L-tyrosine | cytoplasm | - | - | -
KLMA_20433_Post_translation_PSTA_sec_RAC_complex | KLMA 20433 peptide -> KLMA 20433 translocate 1 | cytoplasm | - | - | -
KLMA_20433_Post_translation_PSTA_sec_Ssa1_Ydj1_Snl1_complex | ATP + H2O + KLMA 20433 translocate 1 -> H+ + ADP + phosphate + KLMA 20433 translocate 2 | cytoplasm | - | - | -
KLMA_20433_Post_translation_PSTA_sec_SEC61SEC63C_complex | KLMA 20433 translocate 2 -> KLMA 20433 translocate 3 | cytoplasm | - | - | -
KLMA_20447 folding into c | KLMA 20447 peptide -> KLMA 20447 folding | cytoplasm | - | - | -
KLMA_20447 Misfolding | KLMA 20447 folding -> KLMA 20447 misfolding | cytoplasm | - | - | -
KLMA_20447 Misfolding | KLMA 20447 misfolding -> KLMA 20447 subunit | cytoplasm | - | - | -
r_KLMA_20447_subunit_degradation | 664 ATP + 664 H2O + KLMA 20447 subunit -> 664 H+ + 664 ADP + 664 phosphate + 10 L-glycine + 37 L-serine + 47 L-glutamate + 18 L-glutamine + 41 L-aspartate + 19 L-alanine + 29 L-asparagine + 18 L-arginine + 24 L-threonine + 5 L-cysteine + 5 L-tryptophan + 10 L-methionine + 48 L-leucine + 27 L-valine + 49 L-isoleucine + 35 L-lysine + 23 L-proline + 12 L-histidine + 29 L-phenylalanine + 26 L-tyrosine | cytoplasm | - | - | -
KLMA_20454 folding into c | KLMA 20454 peptide -> KLMA 20454 folding | cytoplasm | - | - | -
KLMA_20454 Misfolding | KLMA 20454 folding -> KLMA 20454 misfolding | cytoplasm | - | - | -
KLMA_20454 Misfolding | KLMA 20454 misfolding -> KLMA 20454 subunit | cytoplasm | - | - | -
r_KLMA_20454_subunit_degradation | 517 ATP + 517 H2O + KLMA 20454 subunit -> 517 H+ + 517 ADP + 517 phosphate + 27 L-glycine + 41 L-serine + 16 L-glutamate + 19 L-glutamine + 22 L-aspartate + 34 L-alanine + 16 L-asparagine + 5 L-arginine + 21 L-threonine + 7 L-cysteine + 4 L-tryptophan + 6 L-methionine + 41 L-leucine + 30 L-valine + 26 L-isoleucine + 25 L-lysine + 21 L-proline + 13 L-histidine + 16 L-phenylalanine + 9 L-tyrosine | cytoplasm | - | - | -
KLMA_20459 folding into c | KLMA 20459 peptide -> KLMA 20459 folding | cytoplasm | - | - | -
KLMA_20459 Misfolding | KLMA 20459 folding -> KLMA 20459 misfolding | cytoplasm | - | - | -
KLMA_20459 Misfolding | KLMA 20459 misfolding -> KLMA 20459 subunit | cytoplasm | - | - | -
r_KLMA_20459_subunit_degradation | 832 ATP + 832 H2O + KLMA 20459 subunit -> 832 H+ + 832 ADP + 832 phosphate + 47 L-glycine + 38 L-serine + 56 L-glutamate + 24 L-glutamine + 44 L-aspartate + 60 L-alanine + 30 L-asparagine + 29 L-arginine + 50 L-threonine + 5 L-cysteine + L-tryptophan + 9 L-methionine + 49 L-leucine + 45 L-valine + 37 L-isoleucine + 47 L-lysine + 28 L-proline + 5 L-histidine + 24 L-phenylalanine + 13 L-tyrosine | cytoplasm | - | - | -
KLMA_20462_Post_translation_PSTA_sec_RAC_complex | KLMA 20462 peptide -> KLMA 20462 translocate 1 | cytoplasm | - | - | -
KLMA_20462_Post_translation_PSTA_sec_Ssa1_Ydj1_Snl1_complex | ATP + H2O + KLMA 20462 translocate 1 -> H+ + ADP + phosphate + KLMA 20462 translocate 2 | cytoplasm | - | - | -
KLMA_20462_Post_translation_PSTA_sec_SEC61SEC63C_complex | KLMA 20462 translocate 2 -> KLMA 20462 translocate 3 | cytoplasm | - | - | -
KLMA_20468 signal peptide recognition | KLMA 20468 peptide -> KLMA 20468 translocate 1 | cytoplasm | - | - | -
KLMA_20468 signal peptide recognition | KLMA 20468 translocate 1 -> KLMA 20468 translocate 2 | cytoplasm | - | - | -
Biding of KLMA_20468-SRPC-SRC to the translocator SEC61C SRCPC and SRC dissociation | 2 H2O + 2 GTP + KLMA 20468 translocate 2 -> H+ + 2 phosphate + 2 GDP + KLMA 20468 translocate 3 | cytoplasm | - | - | -
Biding of KLMA_20468-SRPC-SRC to the translocator SEC61C alternative SRCPC and SRC dissociation | 2 H2O + 2 GTP + KLMA 20468 translocate 2 -> H+ + 2 phosphate + 2 GDP + KLMA 20468 translocate 3 | cytoplasm | - | - | -
KLMA_20471 signal peptide recognition | KLMA 20471 peptide -> KLMA 20471 translocate 1 | cytoplasm | - | - | -
KLMA_20471 signal peptide recognition | KLMA 20471 translocate 1 -> KLMA 20471 translocate 2 | cytoplasm | - | - | -
Biding of KLMA_20471-SRPC-SRC to the translocator SEC61C SRCPC and SRC dissociation | 2 H2O + 2 GTP + KLMA 20471 translocate 2 -> H+ + 2 phosphate + 2 GDP + KLMA 20471 translocate 3 | cytoplasm | - | - | -
Biding of KLMA_20471-SRPC-SRC to the translocator SEC61C alternative SRCPC and SRC dissociation | 2 H2O + 2 GTP + KLMA 20471 translocate 2 -> H+ + 2 phosphate + 2 GDP + KLMA 20471 translocate 3 | cytoplasm | - | - | -
KLMA_20473 folding into c | KLMA 20473 peptide -> KLMA 20473 folding | cytoplasm | - | - | -
KLMA_20473 Misfolding | KLMA 20473 folding -> KLMA 20473 misfolding | cytoplasm | - | - | -
KLMA_20473 Misfolding | KLMA 20473 misfolding -> KLMA 20473 subunit | cytoplasm | - | - | -
r_KLMA_20473_subunit_degradation | 2672 ATP + 2672 H2O + KLMA 20473 subunit -> 2672 H+ + 2672 ADP + 2672 phosphate + 92 L-glycine + 205 L-serine + 140 L-glutamate + 83 L-glutamine + 125 L-aspartate + 83 L-alanine + 150 L-asparagine + 95 L-arginine + 131 L-threonine + 27 L-cysteine + 19 L-tryptophan + 56 L-methionine + 178 L-leucine + 104 L-valine + 128 L-isoleucine + 166 L-lysine + 80 L-proline + 46 L-histidine + 88 L-phenylalanine + 61 L-tyrosine | cytoplasm | - | - | -
KLMA_20483 folding into c | KLMA 20483 peptide -> KLMA 20483 folding | cytoplasm | - | - | -
KLMA_20483 Misfolding | KLMA 20483 folding -> KLMA 20483 misfolding | cytoplasm | - | - | -
KLMA_20483 Misfolding | KLMA 20483 misfolding -> KLMA 20483 subunit | cytoplasm | - | - | -